Pathway: Metabolic pathways - Methylophilus sp. DW102 (part 4 of 6)
KEGG pathway medz01100
Organism: Methylophilus sp. DW102 (Prokaryotes > Bacteria > Betaproteobacteria > Methylophilus)
The steps and any description are KEGG's general ones. This genome's genes are matched to them by orthology.
Only part of this genome's gene assignments is listed here.

Ubiquinone biosynthesis, prokaryotes, chorismate (+ polyprenyl-PP) => ubiquinol (module M00117, partly present):
Step 7: 2-Methoxy-6-all-trans-polyprenyl-1,4-benzoquinol <=> 5-Methoxy-2-methyl-3-(all-trans-polyprenyl)benzene-1,4-diol. S-Adenosyl-L-methionine + 2-Methoxy-6-all-trans-polyprenyl-1,4-benzoquinol <=> S-Adenosyl-L-homocysteine + 5-Methoxy-2-methyl-3-(all-trans-polyprenyl)benzene-1,4-diol (R09737, EC 2.1.1.201). Catalysed by demethylmenaquinone methyltransferase / 2-methoxy-6-polyprenyl-1,4-benzoquinol methylase: ubiE (MTDW_20770).
Step 8: 5-Methoxy-2-methyl-3-(all-trans-polyprenyl)benzene-1,4-diol <=> 3-Demethylubiquinol. Reaction R12067.
Step 9: 3-Demethylubiquinol <=> Ubiquinol. S-Adenosyl-L-methionine + 3-Demethylubiquinol <=> S-Adenosyl-L-homocysteine + Ubiquinol (R12657, EC 2.1.1.64). Catalysed by 2-polyprenyl-6-hydroxyphenyl methylase / 3-demethylubiquinone-9 3-methyltransferase: ubiG.

Riboflavin biosynthesis, plants and bacteria, GTP => riboflavin/FMN/FAD (module M00125, partly present):
Step 1: GTP <=> 2,5-Diamino-6-(5-phospho-D-ribosylamino)pyrimidin-4(3H)-one. GTP + 4 H2O <=> Formate + 2,5-Diamino-6-(5-phospho-D-ribosylamino)pyrimidin-4(3H)-one + 2 Orthophosphate (R00425, EC 3.5.4.25). Catalysed by GTP cyclohydrolase II: ribA (MTDW_01310), ribA (MTDW_10610); 3,4-dihydroxy 2-butanone 4-phosphate synthase / GTP cyclohydrolase II: ribB (MTDW_01370), ribB (MTDW_19230).
Step 2: 2,5-Diamino-6-(5-phospho-D-ribosylamino)pyrimidin-4(3H)-one <=> 5-Amino-6-(5'-phosphoribosylamino)uracil. 2,5-Diamino-6-(5-phospho-D-ribosylamino)pyrimidin-4(3H)-one + H2O <=> 5-Amino-6-(5'-phosphoribosylamino)uracil + Ammonia (R03459, EC 3.5.4.26). Catalysed by diaminohydroxyphosphoribosylaminopyrimidine deaminase / 5-amino-6-(5-phosphoribosylamino)uracil reductase: ribD (MTDW_07580).
Step 3: 5-Amino-6-(5'-phosphoribosylamino)uracil <=> 5-Amino-6-(5'-phospho-D-ribitylamino)uracil. 5-Amino-6-(5'-phospho-D-ribitylamino)uracil + NADP+ <=> 5-Amino-6-(5'-phosphoribosylamino)uracil + NADPH + H+ (R03458, EC 1.1.1.193). Catalysed by diaminohydroxyphosphoribosylaminopyrimidine deaminase / 5-amino-6-(5-phosphoribosylamino)uracil reductase: ribD.
Step 4: 5-Amino-6-(5'-phospho-D-ribitylamino)uracil <=> 5-Amino-6-(1-D-ribitylamino)uracil. Reaction R07280.
Step 5: New starting compound: D-Ribulose 5-phosphate <=> L-3,4-Dihydroxybutan-2-one 4-phosphate. D-Ribulose 5-phosphate <=> L-3,4-Dihydroxybutan-2-one 4-phosphate + Formate (R07281, EC 4.1.99.12). Catalysed by 3,4-dihydroxy 2-butanone 4-phosphate synthase / GTP cyclohydrolase II: ribB.
Step 6: 5-Amino-6-(1-D-ribitylamino)uracil + L-3,4-Dihydroxybutan-2-one 4-phosphate <=> 6,7-Dimethyl-8-(D-ribityl)lumazine. 5-Amino-6-(1-D-ribitylamino)uracil + L-3,4-Dihydroxybutan-2-one 4-phosphate <=> 6,7-Dimethyl-8-(D-ribityl)lumazine + 2 H2O + Orthophosphate (R04457, EC 2.5.1.78). Catalysed by 6,7-dimethyl-8-ribityllumazine synthase: ribH (MTDW_04910).
Step 7: 6,7-Dimethyl-8-(D-ribityl)lumazine <=> Riboflavin. 2 6,7-Dimethyl-8-(D-ribityl)lumazine <=> Riboflavin + 5-Amino-6-(1-D-ribitylamino)uracil (R00066, EC 2.5.1.9). Catalysed by riboflavin synthase: MTDW_19220.
Step 8: Riboflavin <=> FMN. Reaction R00549.
Step 9: FMN <=> FAD. Reaction R00161.

De novo pyrimidine biosynthesis, glutamine (+ PRPP) => UMP (module M00051, partly present):
Step 1: L-Glutamine <=> Carbamoyl phosphate. 2 ATP + L-Glutamine + HCO3- + H2O <=> 2 ADP + Orthophosphate + L-Glutamate + Carbamoyl phosphate (R00575, EC 6.3.5.5). Catalysed by carbamoyl-phosphate synthase large subunit: carB (MTDW_09550); carbamoyl-phosphate synthase small subunit: carA (MTDW_09540).
Step 2: Carbamoyl phosphate <=> N-Carbamoyl-L-aspartate. Carbamoyl phosphate + L-Aspartate <=> Orthophosphate + N-Carbamoyl-L-aspartate (R01397, EC 2.1.3.2). Catalysed by aspartate carbamoyltransferase catalytic subunit: MTDW_19270.
Step 3: N-Carbamoyl-L-aspartate <=> (S)-Dihydroorotate. (S)-Dihydroorotate + H2O <=> N-Carbamoyl-L-aspartate (R01993, EC 3.5.2.3). Catalysed by dihydroorotase: pyrC (MTDW_03610), MTDW_19280.
Step 4: (S)-Dihydroorotate <=> Orotate. (S)-Dihydroorotate + Quinone <=> Orotate + Hydroquinone (R01868, EC 1.3.5.2). Catalysed by dihydroorotate dehydrogenase: MTDW_06170.
Step 5: Orotate + 5-Phospho-alpha-D-ribose 1-diphosphate <=> Orotidine 5'-phosphate. Orotidine 5'-phosphate + Diphosphate <=> Orotate + 5-Phospho-alpha-D-ribose 1-diphosphate (R01870, EC 2.4.2.10). Catalysed by orotate phosphoribosyltransferase: pyrE (MTDW_27610).
Step 6: Orotidine 5'-phosphate <=> UMP. Orotidine 5'-phosphate <=> UMP + CO2 (R00965, EC 4.1.1.23). Catalysed by orotidine-5'-phosphate decarboxylase: pyrF (MTDW_14240).

Thiamine biosynthesis, prokaryotes, AIR (+ DXP/glycine) => TMP/TPP (module M00895, partly present):
Step 1: Sulfur-carrier protein <=> Adenylyl-[sulfur-carrier protein]. Reaction R07459.
Step 2: Adenylyl-[sulfur-carrier protein] <=> Thiocarboxy-[sulfur-carrier protein]. Reaction R07461.
Step 3: New starting compound: Glycine <=> Iminoglycine. Glycine + Oxygen <=> Iminoglycine + Hydrogen peroxide (R07463, EC 1.4.3.19). Catalysed by glycine oxidase: MTDW_02320.
Step 4: 1-Deoxy-D-xylulose 5-phosphate + Iminoglycine + Thiocarboxy-[sulfur-carrier protein] <=> 2-[(2R,5Z)-2-Carboxy-4-methylthiazol-5(2H)-ylidene]ethyl phosphate. 1-Deoxy-D-xylulose 5-phosphate + Iminoglycine + Thiocarboxy-[sulfur-carrier protein] <=> 2-[(2R,5Z)-2-Carboxy-4-methylthiazol-5(2H)-ylidene]ethyl phosphate + Sulfur-carrier protein + 2 H2O (R10247, EC 2.8.1.10). Catalysed by thiazole synthase: MTDW_02110.
Step 5: 2-[(2R,5Z)-2-Carboxy-4-methylthiazol-5(2H)-ylidene]ethyl phosphate <=> 2-(2-Carboxy-4-methylthiazol-5-yl)ethyl phosphate. Reaction R09977.
Step 6: New starting compound: Aminoimidazole ribotide <=> 4-Amino-2-methyl-5-(phosphooxymethyl)pyrimidine. Aminoimidazole ribotide + S-Adenosyl-L-methionine <=> 4-Amino-2-methyl-5-(phosphooxymethyl)pyrimidine + 5'-Deoxyadenosine + L-Methionine + Formate + CO (R03472, EC 4.1.99.17). Catalysed by phosphomethylpyrimidine synthase: thiC (MTDW_00790).
Step 7: 4-Amino-2-methyl-5-(phosphooxymethyl)pyrimidine <=> 4-Amino-5-hydroxymethyl-2-methylpyrimidine diphosphate. ATP + 4-Amino-2-methyl-5-(phosphooxymethyl)pyrimidine <=> ADP + 4-Amino-5-hydroxymethyl-2-methylpyrimidine diphosphate (R04509, EC 2.7.4.7). Catalysed by hydroxymethylpyrimidine/phosphomethylpyrimidine kinase: thiD (MTDW_19030), MTDW_27690.
Step 8: 4-Amino-5-hydroxymethyl-2-methylpyrimidine diphosphate + 2-(2-Carboxy-4-methylthiazol-5-yl)ethyl phosphate <=> Thiamin monophosphate. 4-Amino-5-hydroxymethyl-2-methylpyrimidine diphosphate + 2-(2-Carboxy-4-methylthiazol-5-yl)ethyl phosphate <=> Thiamin monophosphate + Diphosphate + CO2 (R10712, EC 2.5.1.3). Catalysed by thiamine-phosphate pyrophosphorylase: thiE (MTDW_27680).
Step 9: Thiamin monophosphate <=> Thiamin diphosphate. ATP + Thiamin monophosphate <=> ADP + Thiamin diphosphate (R00617, EC 2.7.4.16). Catalysed by thiamine-monophosphate kinase: thiL (MTDW_19580).

Pantothenate biosynthesis, valine/L-aspartate => pantothenate (module M00119, partly present):
Step 1: L-Valine <=> 3-Methyl-2-oxobutanoic acid. Reaction R01214 (MTDW_05170), as in step 5 of module M00019.
Step 2: 3-Methyl-2-oxobutanoic acid <=> 2-Dehydropantoate. 5,10-Methylenetetrahydrofolate + 3-Methyl-2-oxobutanoic acid + H2O <=> Tetrahydrofolate + 2-Dehydropantoate (R01226, EC 2.1.2.11). Catalysed by 3-methyl-2-oxobutanoate hydroxymethyltransferase: panB (MTDW_05240).
Step 3: 2-Dehydropantoate <=> (R)-Pantoate. Reaction R02472.
Step 4: New starting compound: L-Aspartate <=> beta-Alanine. L-Aspartate <=> beta-Alanine + CO2 (R00489, EC 4.1.1.11). Catalysed by aspartate 1-decarboxylase: MTDW_19700.
Step 5: (R)-Pantoate + beta-Alanine <=> Pantothenate. ATP + (R)-Pantoate + beta-Alanine <=> AMP + Diphosphate + Pantothenate (R02473, EC 6.3.2.1). Catalysed by pantoate--beta-alanine ligase: panC (MTDW_19710).

Pyridoxal phosphate biosynthesis, erythrose-4P => pyridoxal-P (module M00124, partly present):
Step 1: D-Erythrose 4-phosphate <=> 4-Phospho-D-erythronate. Reaction R01825.
Step 2: 4-Phospho-D-erythronate <=> 2-Oxo-3-hydroxy-4-phosphobutanoate. Reaction R04210.
Step 3: 2-Oxo-3-hydroxy-4-phosphobutanoate <=> O-Phospho-4-hydroxy-L-threonine. O-Phospho-4-hydroxy-L-threonine + 2-Oxoglutarate <=> 2-Oxo-3-hydroxy-4-phosphobutanoate + L-Glutamate (R05085, EC 2.6.1.52). Catalysed by phosphoserine aminotransferase: serC (MTDW_13500).
Step 4: O-Phospho-4-hydroxy-L-threonine <=> 2-Amino-3-oxo-4-phosphonooxybutyrate. O-Phospho-4-hydroxy-L-threonine + NAD+ <=> 2-Amino-3-oxo-4-phosphonooxybutyrate + NADH + H+ (R05681, EC 1.1.1.262). Catalysed by 4-hydroxythreonine-4-phosphate dehydrogenase: pdxA (MTDW_09070).
Step 5: 2-Amino-3-oxo-4-phosphonooxybutyrate <=> 3-Amino-2-oxopropyl phosphate. 2-Amino-3-oxo-4-phosphonooxybutyrate <=> 3-Amino-2-oxopropyl phosphate + CO2 (R07406, EC 1.1.1.262). Catalysed by 4-hydroxythreonine-4-phosphate dehydrogenase: pdxA.
Step 6: 3-Amino-2-oxopropyl phosphate <=> Pyridoxine phosphate. 3-Amino-2-oxopropyl phosphate + 1-Deoxy-D-xylulose 5-phosphate <=> Pyridoxine phosphate + Orthophosphate + 2 H2O (R05838, EC 2.6.99.2). Catalysed by pyridoxine 5-phosphate synthase: pdxJ (MTDW_06570).
Step 7: Pyridoxine phosphate <=> Pyridoxal phosphate. Reaction R00278.

Fatty acid biosynthesis, initiation (module M00082, partly present):
Step 1: Acetyl-CoA <=> Malonyl-CoA. ATP + Acetyl-CoA + HCO3- <=> ADP + Orthophosphate + Malonyl-CoA (R00742, EC 6.4.1.2). Catalysed by acetyl-CoA carboxylase, biotin carboxylase subunit: accC (MTDW_00960); acetyl-CoA carboxylase carboxyl transferase subunit beta: accD (MTDW_13430); acetyl-CoA carboxylase biotin carboxyl carrier protein: accB (MTDW_00950).
Step 2: Malonyl-CoA <=> Malonyl-[acyl-carrier protein]. Malonyl-CoA + Acyl-carrier protein <=> CoA + Malonyl-[acyl-carrier protein] (R01626, EC 2.3.1.39). Catalysed by [acyl-carrier-protein] S-malonyltransferase: fabD (MTDW_15260).
Step 3: From the substrate of step 1: Acetyl-CoA <=> Acetyl-[acyl-carrier protein]. Reaction R01624.
Step 4: Acetyl-[acyl-carrier protein] + Malonyl-[acyl-carrier protein] <=> Acetoacetyl-[acp]. Reaction R04355 (fabB, fabF), as in step 1 of module M00083.
- Alternative to steps 3-4: Acetyl-CoA + Malonyl-[acyl-carrier protein] <=> Acetoacetyl-[acp]. Acetyl-CoA + Malonyl-[acyl-carrier protein] <=> Acetoacetyl-[acp] + CoA + CO2 (R10707, EC 2.3.1.180). Catalysed by 3-oxoacyl-[acyl-carrier-protein] synthase III: MTDW_15270.

Molybdenum cofactor biosynthesis, GTP => molybdenum cofactor (module M00880, partly present):
Step 1: GTP <=> (8S)-3',8-Cyclo-7,8-dihydroguanosine 5'-triphosphate. GTP + S-Adenosyl-L-methionine + Reduced acceptor <=> (8S)-3',8-Cyclo-7,8-dihydroguanosine 5'-triphosphate + 5'-Deoxyadenosine + L-Methionine + Acceptor (R09394, EC 4.1.99.22). Catalysed by GTP 3',8-cyclase: moaA (MTDW_03460).
Step 2: (8S)-3',8-Cyclo-7,8-dihydroguanosine 5'-triphosphate <=> Precursor Z. (8S)-3',8-Cyclo-7,8-dihydroguanosine 5'-triphosphate + H2O <=> Precursor Z + Diphosphate (R11372, EC 4.6.1.17). Catalysed by cyclic pyranopterin monophosphate synthase: moaC (MTDW_02420).
Step 3: Precursor Z <=> Molybdopterin. Precursor Z + 2 Thiocarboxy-[sulfur-carrier protein] <=> Molybdopterin + 2 Sulfur-carrier protein (R09395, EC 2.8.1.12). Catalysed by molybdopterin synthase catalytic subunit: MTDW_17530.
Step 4: Molybdopterin <=> Adenylated molybdopterin. ATP + Molybdopterin <=> Diphosphate + Adenylated molybdopterin (R09726, EC 2.7.7.75). Catalysed by molybdopterin adenylyltransferase: mog (MTDW_19600).
Step 5: Adenylated molybdopterin <=> Molybdoenzyme molybdenum cofactor. Reaction R09735.

Betaine degradation, bacteria, betaine => pyruvate (module M00975, partly present):
Step 1: Betaine <=> N,N-Dimethylglycine. Reaction R13016.
Step 2: N,N-Dimethylglycine <=> Sarcosine. Reaction R01564 or R01565 or R13028.
Step 3: Sarcosine <=> Glycine. Sarcosine + H2O + Oxygen <=> Glycine + Formaldehyde + Hydrogen peroxide (R00610, EC 1.5.3.1). Catalysed by sarcosine oxidase, subunit alpha: MTDW_11470; sarcosine oxidase, subunit beta: MTDW_11450; sarcosine oxidase, subunit delta: MTDW_11460; sarcosine oxidase, subunit gamma: MTDW_11480. Alternatively: Sarcosine + Tetrahydrofolate + Oxygen <=> Glycine + 5,10-Methylenetetrahydrofolate + Hydrogen peroxide (R12967, EC 1.5.3.24). Catalysed by sarcosine oxidase, subunit alpha: MTDW_11470; sarcosine oxidase, subunit beta: MTDW_11450; sarcosine oxidase, subunit delta: MTDW_11460; sarcosine oxidase, subunit gamma: MTDW_11480.
Step 4: Glycine <=> L-Serine. Reaction R00945 (MTDW_07550), as in step 1 of module M00140.
Step 5: L-Serine <=> Pyruvate. L-Serine <=> Pyruvate + Ammonia (R00220, EC 4.3.1.19). Catalysed by threonine dehydratase: ilvA (MTDW_01630).

Adenine ribonucleotide degradation, AMP => Urate (module M00958, partly present):
Step 1: AMP <=> IMP. Reaction R00181.
Step 2: IMP <=> Inosine. IMP + H2O <=> Inosine + Orthophosphate (R01126, EC 3.1.3.5). Catalysed by 5'/3'-nucleotidase: surE (MTDW_10980).
Step 3: From the substrate of step 1: AMP <=> Adenosine. AMP + H2O <=> Adenosine + Orthophosphate (R00183, EC 3.1.3.5). Catalysed by 5'/3'-nucleotidase: surE.
Step 4: Adenosine <=> Inosine. Adenosine + H2O <=> Inosine + Ammonia (R01560, EC 3.5.4.4). Catalysed by purine-nucleoside/S-methyl-5'-thioadenosine phosphorylase / adenosine deaminase: pgeF (MTDW_15790).
Step 5: Inosine <=> Hypoxanthine. Inosine + Orthophosphate <=> Hypoxanthine + alpha-D-Ribose 1-phosphate (R01863, EC 2.4.2.1). Catalysed by purine-nucleoside/S-methyl-5'-thioadenosine phosphorylase / adenosine deaminase: pgeF; purine/pyrimidine-nucleoside phosphorylase: MTDW_13340.
Step 6: Hypoxanthine <=> Xanthine. Reaction R01768 or R01769.
Step 7: Xanthine <=> Urate. Reaction R02103 or R02107.

Tyrosine biosynthesis, chorismate => HPP => tyrosine (module M00025, partly present):
Step 1: Chorismate <=> Prephenate (R01715, EC 5.4.99.5). Catalysed by chorismate mutase / prephenate dehydratase: pheA (MTDW_13510).
Step 2: Prephenate <=> 3-(4-Hydroxyphenyl)pyruvate. Prephenate + NAD+ <=> 3-(4-Hydroxyphenyl)pyruvate + CO2 + NADH + H+ (R01728, EC 1.3.1.12). Catalysed by prephenate dehydrogenase: MTDW_14170.
Step 3: 3-(4-Hydroxyphenyl)pyruvate <=> L-Tyrosine. L-Tyrosine + 2-Oxoglutarate <=> 3-(4-Hydroxyphenyl)pyruvate + L-Glutamate (R00734, EC 2.6.1.1, 2.6.1.9). Catalysed by aspartate aminotransferase: MTDW_16730; histidinol-phosphate aminotransferase: hisC.

CMP-KDO biosynthesis, ribulose-5P => CMP-KDO (module M00063, partly present):
Step 1: D-Ribulose 5-phosphate <=> D-Arabinose 5-phosphate. D-Arabinose 5-phosphate <=> D-Ribulose 5-phosphate (R01530, EC 5.3.1.13). Catalysed by arabinose-5-phosphate isomerase: MTDW_02300.
Step 2: D-Arabinose 5-phosphate <=> 3-Deoxy-D-manno-octulosonate 8-phosphate. 3-Deoxy-D-manno-octulosonate 8-phosphate + Orthophosphate <=> Phosphoenolpyruvate + D-Arabinose 5-phosphate + H2O (R03254, EC 2.5.1.55). Catalysed by 2-dehydro-3-deoxyphosphooctonate aldolase (KDO 8-P synthase): kdsA (MTDW_16490).
Step 3: 3-Deoxy-D-manno-octulosonate 8-phosphate <=> 3-Deoxy-D-manno-octulosonate. Reaction R03350.
Step 4: 3-Deoxy-D-manno-octulosonate <=> CMP-3-deoxy-D-manno-octulosonate. CTP + 3-Deoxy-D-manno-octulosonate <=> Diphosphate + CMP-3-deoxy-D-manno-octulosonate (R03351, EC 2.7.7.38). Catalysed by 3-deoxy-manno-octulosonate cytidylyltransferase (CMP-KDO synthetase): kdsB (MTDW_20150).

Isoleucine biosynthesis, pyruvate => 2-oxobutanoate (module M00535, partly present):
Step 1: Pyruvate <=> (R)-2-Methylmalate. Reaction R07399.
Step 2: (R)-2-Methylmalate <=> 2-Methylmaleate. (R)-2-Methylmalate <=> 2-Methylmaleate + H2O (R03896, EC 4.2.1.35). Catalysed by 3-isopropylmalate/(R)-2-methylmalate dehydratase large subunit: leuC; 3-isopropylmalate/(R)-2-methylmalate dehydratase small subunit: leuD.
Step 3: 2-Methylmaleate <=> D-erythro-3-Methylmalate. 2-Methylmaleate + H2O <=> D-erythro-3-Methylmalate (R03898, EC 4.2.1.35). Catalysed by 3-isopropylmalate/(R)-2-methylmalate dehydratase large subunit: leuC; 3-isopropylmalate/(R)-2-methylmalate dehydratase small subunit: leuD.
Step 4: D-erythro-3-Methylmalate <=> 2-Oxobutanoate. 2-Oxobutanoate + CO2 + NADH + H+ <=> D-erythro-3-Methylmalate + NAD+ (R00994, EC 1.1.1.85). Catalysed by 3-isopropylmalate dehydrogenase: leuB.

Methanofuran biosynthesis (module M00935, partly present):
Step 1: D-Glyceraldehyde 3-phosphate <=> (5-Formylfuran-3-yl)methyl phosphate. (5-Formylfuran-3-yl)methyl phosphate + Orthophosphate + 2 H2O <=> 2 D-Glyceraldehyde 3-phosphate (R10935, EC 4.2.3.153). Catalysed by (5-formylfuran-3-yl)methyl phosphate synthase: MTDW_15610.
Step 2: (5-Formylfuran-3-yl)methyl phosphate <=> [5-(Aminomethyl)furan-3-yl]methyl phosphate. Reaction R11038.
Step 3: [5-(Aminomethyl)furan-3-yl]methyl phosphate <=> [5-(Aminomethyl)furan-3-yl]methyl diphosphate. Reaction R11039.
Step 4: New starting compound: L-Tyrosine <=> Tyramine. Reaction R00736.
Step 5: Tyramine <=> gamma-Glutamyltyramine. ATP + Tyramine + L-Glutamate <=> ADP + Orthophosphate + gamma-Glutamyltyramine (R10902, EC 6.3.4.24). Catalysed by tyramine---L-glutamate ligase: MTDW_15000.
Step 6: [5-(Aminomethyl)furan-3-yl]methyl diphosphate + gamma-Glutamyltyramine <=> (4-{4-[2-(gamma-L-Glutamylamino)ethyl]phenoxymethyl}furan-2-yl)methanamine. [5-(Aminomethyl)furan-3-yl]methyl diphosphate + gamma-Glutamyltyramine <=> (4-{4-[2-(gamma-L-Glutamylamino)ethyl]phenoxymethyl}furan-2-yl)methanamine + Diphosphate (R11040, EC 2.5.1.131). Catalysed by (4-(4-[2-(gamma-L-glutamylamino)ethyl]phenoxymethyl)furan-2-yl)methanamine synthase: MTDW_14990.

Thiamine salvage pathway, HMP/HET => TMP (module M00899, partly present):
Step 1: 5-(2-Hydroxyethyl)-4-methylthiazole <=> 4-Methyl-5-(2-phosphooxyethyl)thiazole. Reaction R04448.
Step 2: New starting compound: 4-Amino-5-hydroxymethyl-2-methylpyrimidine <=> 4-Amino-2-methyl-5-(phosphooxymethyl)pyrimidine. ATP + 4-Amino-5-hydroxymethyl-2-methylpyrimidine <=> ADP + 4-Amino-2-methyl-5-(phosphooxymethyl)pyrimidine (R03471, EC 2.7.1.49). Catalysed by hydroxymethylpyrimidine/phosphomethylpyrimidine kinase: thiD, MTDW_27690.
Step 3: 4-Amino-2-methyl-5-(phosphooxymethyl)pyrimidine <=> 4-Amino-5-hydroxymethyl-2-methylpyrimidine diphosphate. Reaction R04509 (thiD, MTDW_27690), as in step 7 of module M00895.
Step 4: 4-Amino-5-hydroxymethyl-2-methylpyrimidine diphosphate + 4-Methyl-5-(2-phosphooxyethyl)thiazole <=> Thiamin monophosphate. 4-Amino-5-hydroxymethyl-2-methylpyrimidine diphosphate + 4-Methyl-5-(2-phosphooxyethyl)thiazole <=> Diphosphate + Thiamin monophosphate (R03223, EC 2.5.1.3). Catalysed by thiamine-phosphate pyrophosphorylase: thiE.

Serine biosynthesis, glycerate-3P => serine (module M00020, partly present):
Step 1: 3-Phospho-D-glycerate <=> 3-Phosphonooxypyruvate. Reaction R01513.
Step 2: 3-Phosphonooxypyruvate <=> O-Phospho-L-serine. O-Phospho-L-serine + 2-Oxoglutarate <=> 3-Phosphonooxypyruvate + L-Glutamate (R04173, EC 2.6.1.52). Catalysed by phosphoserine aminotransferase: serC.
Step 3: O-Phospho-L-serine <=> L-Serine. O-Phospho-L-serine + H2O <=> L-Serine + Orthophosphate (R00582, EC 3.1.3.3). Catalysed by phosphoserine phosphatase: serB (MTDW_20060).

C10-C20 isoprenoid biosynthesis, bacteria (module M00364, partly present):
Step 1: Dimethylallyl diphosphate + Isopentenyl diphosphate <=> Geranyl diphosphate. Dimethylallyl diphosphate + Isopentenyl diphosphate <=> Diphosphate + Geranyl diphosphate (R01658, EC 2.5.1.1). Catalysed by farnesyl diphosphate synthase: MTDW_22900.
Step 2: Geranyl diphosphate + Isopentenyl diphosphate <=> trans,trans-Farnesyl diphosphate. Geranyl diphosphate + Isopentenyl diphosphate <=> Diphosphate + trans,trans-Farnesyl diphosphate (R02003, EC 2.5.1.10). Catalysed by farnesyl diphosphate synthase: MTDW_22900.
Step 3: trans,trans-Farnesyl diphosphate + Isopentenyl diphosphate <=> Geranylgeranyl diphosphate. Reaction R02061.

Methionine degradation (module M00035, partly present):
Step 1: L-Methionine <=> S-Adenosyl-L-methionine. Orthophosphate + Diphosphate + S-Adenosyl-L-methionine <=> ATP + L-Methionine + H2O (R00177, EC 2.5.1.6). Catalysed by S-adenosylmethionine synthetase: metK (MTDW_24570).
Step 2: S-Adenosyl-L-methionine <=> S-Adenosyl-L-homocysteine. Reaction R04858.
Step 3: S-Adenosyl-L-homocysteine <=> L-Homocysteine. S-Adenosyl-L-homocysteine + H2O <=> Adenosine + L-Homocysteine (R00192, EC 3.13.2.1). Catalysed by adenosylhomocysteinase: ahcY (MTDW_24980).
Step 4: L-Serine + L-Homocysteine <=> L-Cystathionine. Reaction R01290.

Polyamine biosynthesis, arginine => agmatine => putrescine => spermidine (module M00133, partly present):
Step 1: L-Arginine <=> Agmatine. L-Arginine <=> Agmatine + CO2 (R00566, EC 4.1.1.19). Catalysed by arginine decarboxylase: MTDW_17250.
Step 2: Agmatine <=> Putrescine. Reaction R01157.
Step 3: New starting compound: S-Adenosyl-L-methionine <=> S-Adenosylmethioninamine. Reaction R00178.
Step 4: S-Adenosylmethioninamine + Putrescine <=> Spermidine. S-Adenosylmethioninamine + Putrescine <=> 5'-Methylthioadenosine + Spermidine (R01920, EC 2.5.1.16). Catalysed by spermidine synthase: MTDW_12500.

Glycogen degradation, glycogen => glucose-6P (module M00855, partly present):
Step 1: Starch <=> D-Glucose 1-phosphate. Starch + Orthophosphate <=> Amylose + D-Glucose 1-phosphate (R02111, EC 2.4.1.1). Catalysed by glycogen phosphorylase: MTDW_06750; 4-alpha-glucanotransferase: malQ (MTDW_15450).
Step 2: D-Glucose 1-phosphate <=> D-Glucose 6-phosphate (R08639, EC 5.4.2.2). Catalysed by phosphoglucomutase: MTDW_07480; phosphomannomutase / phosphoglucomutase: MTDW_07520.

Guanine ribonucleotide degradation, GMP => Urate (module M00959, partly present):
Step 1: GMP <=> Guanosine. GMP + H2O <=> Guanosine + Orthophosphate (R01227, EC 3.1.3.5). Catalysed by 5'/3'-nucleotidase: surE.
Step 2: Guanosine <=> Guanine. Guanosine + Orthophosphate <=> Guanine + alpha-D-Ribose 1-phosphate (R02147, EC 2.4.2.1). Catalysed by purine-nucleoside/S-methyl-5'-thioadenosine phosphorylase / adenosine deaminase: pgeF; purine/pyrimidine-nucleoside phosphorylase: MTDW_13340.
Step 3: Guanine <=> Xanthine. Reaction R01676.
Step 4: Xanthine <=> Urate. Reaction R02103 or R02107.

GDP-DDmanHep biosynthesis, sedoheptulose-7P => GDP-DDmanHep (module M01028, partly present):
Step 1: Sedoheptulose 7-phosphate <=> D-glycero-alpha-D-manno-Heptose 7-phosphate (R09769, EC 5.3.1.28). Catalysed by D-sedoheptulose 7-phosphate isomerase: MTDW_09420.
Step 2: D-glycero-alpha-D-manno-Heptose 7-phosphate <=> D-glycero-alpha-D-manno-Heptose 1,7-bisphosphate. Reaction R09770.
Step 3: D-glycero-alpha-D-manno-Heptose 1,7-bisphosphate <=> D-glycero-alpha-D-manno-Heptose 1-phosphate. D-glycero-alpha-D-manno-Heptose 1,7-bisphosphate + H2O <=> D-glycero-alpha-D-manno-Heptose 1-phosphate + Orthophosphate (R09771, EC 3.1.3.83). Catalysed by D-glycero-D-manno-heptose 1,7-bisphosphate phosphatase: gmhB.
Step 4: D-glycero-alpha-D-manno-Heptose 1-phosphate <=> GDP-D-glycero-alpha-D-manno-heptose. Reaction R09772.

UDP-QuiNAc biosynthesis, UDP-GlcNAc => UDP-QuiNAc (module M01009, partly present):
Step 1: UDP-N-acetyl-alpha-D-glucosamine <=> UDP-2-acetamido-4-dehydro-2,6-dideoxyglucose. Reaction R10266.
Step 2: UDP-2-acetamido-4-dehydro-2,6-dideoxyglucose <=> UDP-2-acetamido-2,6-dideoxy-alpha-D-glucose. UDP-2-acetamido-4-dehydro-2,6-dideoxyglucose + NADPH + H+ <=> UDP-2-acetamido-2,6-dideoxy-alpha-D-glucose + NADP+ (R12556, EC 1.1.1.426). Catalysed by UDP-N-acetyl-alpha-D-quinovosamine dehydrogenase: MTDW_12080. Alternatively: UDP-2-acetamido-4-dehydro-2,6-dideoxyglucose + NADH + H+ <=> UDP-2-acetamido-2,6-dideoxy-alpha-D-glucose + NAD+ (R12760, EC 1.1.1.426). Catalysed by UDP-N-acetyl-alpha-D-quinovosamine dehydrogenase: MTDW_12080.

Further reactions:
- L-erythro-3-Methylmalyl-CoA <=> 2-Methylfumaryl-CoA. L-erythro-3-Methylmalyl-CoA <=> 2-Methylfumaryl-CoA + H2O (R05076, EC 4.2.1.148). Catalysed by 2-methylfumaryl-CoA hydratase: MTDW_11170.
- 2-Hydroxymuconate <=> gamma-Oxalocrotonate (R03966, EC 5.3.2.6). Catalysed by 4-oxalocrotonate tautomerase: MTDW_11370.
- 2-Hydroxy-5-methyl-cis,cis-muconate <=> 2-Oxo-5-methyl-cis-muconate (R05389, EC 5.3.2.6). Catalysed by 4-oxalocrotonate tautomerase: MTDW_11370.
- 2-Oxoglutarate + Acetyl-CoA <=> (R)-2-Hydroxybutane-1,2,4-tricarboxylate. Acetyl-CoA + H2O + 2-Oxoglutarate <=> (R)-2-Hydroxybutane-1,2,4-tricarboxylate + CoA (R00271, EC 2.3.3.14). Catalysed by homocitrate synthase NifV: nifV (MTDW_08020).
- 2-Oxoglutarate <=> L-Glutamate. L-Glutamate + NADP+ + H2O <=> 2-Oxoglutarate + Ammonia + NADPH + H+ (R00248, EC 1.4.1.13). Catalysed by glutamate synthase (NADPH) large chain: MTDW_02040; glutamate synthase (NADPH) small chain: MTDW_02030.
- 5'-Methylthioadenosine <=> S-Methyl-5-thio-D-ribose 1-phosphate. 5'-Methylthioadenosine + Orthophosphate <=> Adenine + S-Methyl-5-thio-D-ribose 1-phosphate (R01402, EC 2.4.2.28). Catalysed by purine-nucleoside/S-methyl-5'-thioadenosine phosphorylase / adenosine deaminase: pgeF.
- S-Methyl-5-thio-D-ribose 1-phosphate <=> S-Methyl-5-thio-D-ribulose 1-phosphate (R04420, EC 5.3.1.23). Catalysed by methylthioribose-1-phosphate isomerase: mtnA (MTDW_07600).
- Cobyrinate <=> Cob(II)yrinate a,c diamide. Cobyrinate + 2 L-Glutamine + 2 ATP + 2 H2O <=> Cob(II)yrinate a,c diamide + 2 L-Glutamate + 2 ADP + 2 Orthophosphate (R05815, EC 6.3.5.11). Catalysed by cobyrinic acid a,c-diamide synthase: MTDW_25120.
- Geranylgeranyl diphosphate <=> Prephytoene diphosphate. 2 Geranylgeranyl diphosphate <=> Diphosphate + Prephytoene diphosphate (R02065, EC 2.5.1.32). Catalysed by 15-cis-phytoene synthase: hpnD (MTDW_17380).
- Prephytoene diphosphate <=> 15-cis-Phytoene. Prephytoene diphosphate <=> Diphosphate + 15-cis-Phytoene (R04218, EC 2.5.1.32). Catalysed by 15-cis-phytoene synthase: hpnD.
- 5-Aminopentanoate <=> 5-Oxopentanoate. 5-Aminopentanoate + 2-Oxoglutarate <=> 5-Oxopentanoate + L-Glutamate (R02274, EC 2.6.1.48). Catalysed by 4-aminobutyrate aminotransferase / (S)-3-amino-2-methylpropionate transaminase / 5-aminovalerate transaminase: MTDW_05800.
- Hydrogenobyrinate <=> Hydrogenobyrinate a,c diamide. Hydrogenobyrinate + 2 L-Glutamine + 2 ATP + 2 H2O <=> Hydrogenobyrinate a,c diamide + 2 Orthophosphate + 2 L-Glutamate + 2 ADP (R05224, EC 6.3.5.9). Catalysed by cobyrinic acid a,c-diamide synthase: MTDW_25120.
- 2-Phosphoglycolate <=> Glycolate. 2-Phosphoglycolate + H2O <=> Glycolate + Orthophosphate (R01334, EC 3.1.3.18). Catalysed by phosphoglycolate phosphatase: MTDW_15780, MTDW_16170.
- Glycine <=> Ammonia. Glycine + Tetrahydrofolate + NAD+ <=> 5,10-Methylenetetrahydrofolate + Ammonia + CO2 + NADH + H+ (R01221, EC 1.4.1.27). Catalysed by dihydrolipoyl dehydrogenase: lpdA; glycine cleavage system H protein: gcvH (MTDW_02790).
- Uridine <=> alpha-D-Ribose 1-phosphate. Uridine + Orthophosphate <=> Uracil + alpha-D-Ribose 1-phosphate (R01876, EC 2.4.2.2). Catalysed by purine/pyrimidine-nucleoside phosphorylase: MTDW_13340.
- Demethylmenaquinol <=> Menaquinol. Demethylmenaquinol + S-Adenosyl-L-methionine <=> Menaquinol + S-Adenosyl-L-homocysteine (R09736, EC 2.1.1.163). Catalysed by demethylmenaquinone methyltransferase / 2-methoxy-6-polyprenyl-1,4-benzoquinol methylase: ubiE.
- UDP-glucose <=> UDP-glucuronate. UDP-glucose + H2O + 2 NAD+ <=> UDP-glucuronate + 2 NADH + 2 H+ (R00286, EC 1.1.1.22). Catalysed by UDPglucose 6-dehydrogenase: MTDW_13770.
- 3,4-Dihydroxy-L-phenylalanine <=> 4,5-seco-Dopa. 3,4-Dihydroxy-L-phenylalanine + Oxygen <=> 4,5-seco-Dopa (R08836, EC 1.13.11.-). Catalysed by 4,5-DOPA dioxygenase extradiol: MTDW_01880.
- Coproporphyrin III <=> Fe-coproporphyrin III. Fe-coproporphyrin III + 2 H+ <=> Coproporphyrin III + Fe2+ (R11329, EC 4.99.1.9). Catalysed by protoporphyrin/coproporphyrin ferrochelatase: hemH.
- L-Leucine <=> 4-Methyl-2-oxopentanoate. L-Leucine + 2-Oxoglutarate <=> 4-Methyl-2-oxopentanoate + L-Glutamate (R01090, EC 2.6.1.42). Catalysed by branched-chain amino acid aminotransferase: MTDW_05170.
- Oxaloacetate <=> L-Aspartate. L-Aspartate + 2-Oxoglutarate <=> Oxaloacetate + L-Glutamate (R00355, EC 2.6.1.1). Catalysed by aspartate aminotransferase: MTDW_16730.
- Pyruvate <=> L-Alanine. L-Alanine + 2-Oxoglutarate <=> Pyruvate + L-Glutamate (R00258, EC 2.6.1.2). Catalysed by alanine-synthesizing transaminase: MTDW_16320.
- CO2 <=> Formylmethanofuran. Formylmethanofuran + 2 Oxidized ferredoxin + H2O <=> Methanofuran + 2 Reduced ferredoxin + CO2 + 2 H+ (R03015, EC 1.2.7.12). Catalysed by formylmethanofuran dehydrogenase subunit A: MTDW_16000; formylmethanofuran dehydrogenase subunit C: MTDW_15980.
- Formylmethanofuran <=> 5-Formyl-5,6,7,8-tetrahydromethanopterin. Formylmethanofuran + 5,6,7,8-Tetrahydromethanopterin <=> Methanofuran + 5-Formyl-5,6,7,8-tetrahydromethanopterin (R03390, EC 2.3.1.101). Catalysed by formylmethanofuran--tetrahydromethanopterin N-formyltransferase: fhcD (MTDW_15990).
